tRNA Charging in an organism or community that the file does not name
Subsystem of iEC55989_1330 (pascalaldo/bigg_models_data), a genome-scale metabolic model of an organism or community that the file does not name. It holds 22 reactions and 23 genes.

- tRNA(Ala) + ATP + L-Alanine → L-Alanyl-tRNA(Ala) + Diphosphate + AMP in the cytosol. Alanyl-tRNA synthetase (EC 6.1.1.7), encoded by EC55989_2959.
- tRNA(Arg) + L-Arginine + ATP → Diphosphate + L-Arginyl-tRNA(Arg) + AMP in the cytosol. Arginyl-tRNA synthetase (EC 6.1.1.19), encoded by EC55989_2055.
- L-Asparagine + tRNA(Asn) + ATP → Diphosphate + L-Asparaginyl-tRNA(Asn) + AMP in the cytosol. Asparaginyl-tRNA synthetase (EC 6.1.1.22), encoded by EC55989_0979.
- tRNA(Asp) + L-Aspartate + ATP → L-Aspartyl-tRNA(Asp) + Diphosphate + AMP in the cytosol. Aspartyl-tRNA synthetase (EC 6.1.1.12, 6.1.1.23), encoded by EC55989_2045.
- L-Cysteine + tRNA(Cys) + ATP → Diphosphate + AMP + L-Cysteinyl-tRNA(Cys) in the cytosol. Cysteinyl-tRNA synthetase (EC 6.1.1.15, 6.1.1.16), encoded by EC55989_0540.
- L-Glutamine + tRNA(Gln) + ATP → Diphosphate + AMP + L-Glutaminyl-tRNA(Gln) in the cytosol. Glutaminyl-tRNA synthetase (EC 6.1.1.18), encoded by EC55989_0666.
- Glycine + tRNA(Gly) + ATP → Glycyl-tRNA(Gly) + Diphosphate + AMP in the cytosol. Glycyl-tRNA synthetase (EC 6.1.1.14), encoded by EC55989_4013 and EC55989_4014.
- tRNA(His) + ATP + L-Histidine → L-Histidyl-tRNA(His) + Diphosphate + AMP in the cytosol. Histidyl-tRNA synthetase (EC 6.1.1.21), encoded by EC55989_2799.
- tRNA(Ile) + ATP + L-Isoleucine → Diphosphate + L-Isoleucyl-tRNA(Ile) + AMP in the cytosol. Isoleucyl-tRNA synthetase (EC 6.1.1.5), encoded by EC55989_0025.
- tRNA(Leu) + L-Leucine + ATP → L-Leucyl-tRNA(Leu) + Diphosphate + AMP in the cytosol. Leucyl-tRNA synthetase (EC 6.1.1.4), encoded by EC55989_0634.
- L-Lysine + tRNA(Lys) + ATP → L-Lysine-tRNA (Lys) + Diphosphate + AMP in the cytosol. Lysyl-tRNA synthetase (EC 6.1.1.6), encoded by EC55989_3176.
- L-Methionine + tRNA(Met) + ATP → L-Methionyl-tRNA (Met) + Diphosphate + AMP in the cytosol. Methionyl-tRNA synthetase (EC 6.1.1.10), encoded by EC55989_2369.
- L-Methionyl-tRNA (Met) + 10-Formyltetrahydrofolate → 5,6,7,8-Tetrahydrofolate + N-Formylmethionyl-tRNA + H+ in the cytosol. Methionyl-tRNA formyltransferase (EC 2.1.2.9), encoded by EC55989_3704.
- L-Phenylalanine + tRNA(Phe) + ATP → Diphosphate + L-Phenylalanyl-tRNA(Phe) + AMP in the cytosol. Phenylalanyl-tRNA synthetase (EC 6.1.1.20), encoded by EC55989_1881 and EC55989_1882.
- tRNA(Pro) + ATP + L-Proline → Diphosphate + AMP + L-Prolyl-tRNA(Pro) in the cytosol. Prolyl-tRNA synthetase (EC 6.1.1.15), encoded by EC55989_0192.
- L-Serine + tRNA(Ser) + ATP → L-Seryl-tRNA(Ser) + Diphosphate + AMP in the cytosol. Seryl-tRNA synthetase (EC 6.1.1.11), encoded by EC55989_0938.
- L-Serine + tRNA(SeCys) + ATP → L-Seryl-tRNA(Sec) + Diphosphate + AMP in the cytosol. Seryl-tRNA synthetase (selenocystein) (EC 6.1.1.11), encoded by EC55989_0938.
- L-Seryl-tRNA(Sec) + Selenophosphate → L-Selenocysteinyl-tRNA(Sec) + Phosphate + H+ in the cytosol. selenocysteine synthase (EC 2.9.1.1), encoded by EC55989_4049.
- L-Threonine + tRNA(Thr) + ATP → AMP + Diphosphate + L-Threonyl-tRNA(Thr) in the cytosol. Threonyl-tRNA synthetase (EC 6.1.1.3), encoded by EC55989_1886.
- L-Tryptophan + tRNA(Trp) + ATP → Diphosphate + L-Tryptophanyl-tRNA(Trp) + AMP in the cytosol. Tryptophanyl-tRNA synthetase (EC 6.1.1.2), encoded by EC55989_3789.
- L-Tyrosine + tRNA(Tyr) + ATP → Diphosphate + AMP + L-Tyrosyl-tRNA(Tyr) in the cytosol. tyrosyl-tRNA synthetase (EC 6.1.1.1), encoded by EC55989_1805.
- L-Valine + ATP + tRNA(Val) → L-Valyl-tRNA(Val) + Diphosphate + AMP in the cytosol. Valyl-tRNA synthetase (EC 6.1.1.9), encoded by EC55989_4816.

Genes: EC55989_2959, EC55989_2055, EC55989_0979, EC55989_2045, EC55989_0540, EC55989_3704, EC55989_0666, EC55989_4013, EC55989_4014, EC55989_2799, EC55989_0025, EC55989_0634, EC55989_3176, EC55989_2369, EC55989_1881, EC55989_1882, EC55989_0192, EC55989_4049, EC55989_0938, EC55989_1886, EC55989_3789, EC55989_1805, EC55989_4816